# Isoleucine Biosynthesis (SMP0644640)

Organism: Citrobacter freundii UCI 31
Category: Metabolite Pathway / Metabolic
Propagated by homology from SMP0000838

## Description
Isoleucine biosynthesis begins with L-threonine from the threonine biosynthesis pathway. L-threonine interacts with threonine dehydratase biosynthetic releasing water, a hydrogen ion and (2Z)-2-aminobut-2-enoate. The latter is isomerized into a 2-iminobutanoate which interacts with water and a hydrogen ion spontaneously, resulting in the release of ammonium and 2-ketobutyric acid. 2-ketobutyric acid reacts with pyruvic acid and hydrogen ions through an acetohydroxybutanoate synthase / acetolactate synthase 2 resulting in carbon dioxide and (S)-2-Aceto-2-hydroxybutanoic acid. (S)-2-Aceto-2-hydroxybutanoic acid is reduced by an NADPH driven acetohydroxy acid isomeroreductase releasing NADP and acetohydroxy acid isomeroreductase. The latter compound is dehydrated by a dihydroxy acid dehydratase resulting in 3-methyl-2-oxovaleric acid. This compound reacts in a reversible reaction with L-glutamic acid through a Branched-chain-amino-acid aminotransferase resulting in oxoglutaric acid and L-isoleucine. L-isoleucine can also be transported into the cytoplasm through two different methods: a branched chain amino acid ABC transporter or a branched chain amino acid transporter BrnQy.